Nitrogen metabolism in an organism or community that the file does not name
Subsystem of bin72.mdl (vicru93/Community-scale-metabolic-modelling-in-AD), a genome-scale metabolic model of an organism or community that the file does not name. It holds 6 reactions and 4 genes.
The model file names no subsystems; reactions are grouped by the subsystem or pathway that their identifiers have in BiGG, VMH, KEGG or MetaCyc, so a group may be only a fragment of its pathway.

reaction | equation | compartment | EC | gene rule | PMID
ammonium-hydroxide:NADP+ oxidoreductase | 3 NADH + 5 H+ + Nitrite => 2 H2O + 3 NAD + NH3 | cytosol | 1.7.1.4, 1.6.6.-, 1.7.1.15 | bin72.fa_assembly.RAST.CDS.1875 and bin72.fa_assembly.RAST.CDS.1875_mRNA | -
ammonia:NAD+ oxidoreductase | H2O + NAD + NH3 <=> NADH + 2 H+ + Hydroxylamine | cytosol | 1.7.99.1, 1.7.1.10 | bin72.fa_assembly.RAST.CDS.2160 and bin72.fa_assembly.RAST.CDS.2160_mRNA | -
Nitrite reductase (NAD(P)H) | 3 NADPH + 5 H+ + Nitrite => 2 H2O + 3 NADP + NH3 | cytosol | 1.7.1.4 | bin72.fa_assembly.RAST.CDS.1875 and bin72.fa_assembly.RAST.CDS.1875_mRNA | -
carbamate hydro-lyase | 2 H+ + Carbamate => CO2 + NH3 | cytosol | 4.2.1.104, 3.5.1.110 | - | -
carbonate hydro-lyase (carbon-dioxide-forming) | H2O + CO2 => H+ + H2CO3 | cytosol | 4.2.1.1 | - | -
nitrite Reductase (Ubiquinole-8, periplasm) | 2 H+ + Nitrite + 3 Ubiquinol-8 => 2 H2O + NH3 + 3 Ubiquinone-8 | cytosol | - | - | -

Genes: bin72.fa_assembly.RAST.CDS.1875, bin72.fa_assembly.RAST.CDS.1875_mRNA, bin72.fa_assembly.RAST.CDS.2160, bin72.fa_assembly.RAST.CDS.2160_mRNA